AGORA2 Streptococcus mutans TCI 138: Thiamine metabolism
Organism: Streptococcus mutans TCI 138
5 reactions and 7 genes.

1. Thiamine-Triphosphatase (THMTP), EC 3.6.1.28
   H2O + thiamine(1+) triphosphate(4-) => H+ + phosphate + Thiamine diphosphate  (cytosol)
   Genes: hisE

2. thiazole phosphate synthesis (THZPSN)
   ATP + L-cysteine + 1-deoxy-D-xylulose 5-phosphate + L-tyrosine => 4-Hydroxy-benzyl alcohol + 4-Methyl-5-(2-phosphoethyl)-thiazole + L-alanine + AMP + CO2 + H2O + H+ + Diphosphate  (cytosol)
   Genes: unknown genes and K77_RS0104480 and unknown genes

3. Thiamin Pyrophosphokinase (Ec 2.7.6.2) (TMDPK)
   ATP + Thiamin => AMP + H+ + Thiamine diphosphate  (cytosol)
   Genes: K77_RS0101460

4. thiaminase (TMN), EC 3.5.99.2
   H2O + Thiamin => 4-Amino-5-hydroxymethyl-2-methylpyrimidine + 4-Methyl-5-(2-hydroxyethyl)-thiazole + H+  (cytosol)
   Genes: WP_019313897.1 or K77_RS0102690

5. thiamine-phosphate kinase (TMPK), EC 2.7.4.16
   ATP + Thiamin monophosphate => ADP + Thiamine diphosphate  (cytosol)
   Genes: K77_RS0103975 or WP_002277987.1